Transport [c, p] in Saccharomyces cerevisiae S288C
Subsystem of The Consensus Genome-Scale Metabolic Model of Yeast (hongzhonglu/digital_cell_course), a genome-scale metabolic model of Saccharomyces cerevisiae S288C. It holds 29 reactions and 3 genes.

- ADP [peroxisome] + ATP [cytoplasm] + H+ [peroxisome] -> ADP [cytoplasm] + ATP [peroxisome] + H+ [cytoplasm]. ADP/ATP transporter, encoded by ANT1 [YPR128C].
- AMP [peroxisome] + ATP [cytoplasm] + H+ [peroxisome] -> AMP [cytoplasm] + ATP [peroxisome] + H+ [cytoplasm]. AMP/ATP transporter, encoded by ANT1 [YPR128C].
- 4-hydroxy-2-oxoglutarate [cytoplasm] <-> 4-hydroxy-2-oxoglutarate [peroxisome]. 4-hydroxy-2-oxoglutarate transport, no gene assigned.
- O-acetylcarnitine [peroxisome] -> O-acetylcarnitine [cytoplasm]. acetylcarnitine transport, no gene assigned.
- 2-oxoglutarate [cytoplasm] <-> 2-oxoglutarate [peroxisome]. AKG transporter, peroxisome, no gene assigned.
- L-aspartate [cytoplasm] + L-glutamate [peroxisome] <-> L-aspartate [peroxisome] + L-glutamate [cytoplasm]. aspartate-glutamate transporter, no gene assigned.
- (R)-carnitine [cytoplasm] -> (R)-carnitine [peroxisome]. carnitine transport, no gene assigned.
- (R)-carnitine [cytoplasm] + O-acetylcarnitine [peroxisome] -> (R)-carnitine [peroxisome] + O-acetylcarnitine [cytoplasm]. carnitine-acetylcarnitine carrier, no gene assigned.
- CO2 [cytoplasm] <-> CO2 [peroxisome]. CO2 transport, no gene assigned.
- CoA [peroxisome] <-> CoA [cytoplasm]. coenzyme A transport, no gene assigned.
- diphosphate [cytoplasm] <-> diphosphate [peroxisome]. diphosphate transport, no gene assigned.
- octanoate [cytoplasm] <-> octanoate [peroxisome]. fatty acid transport, no gene assigned.
- glyoxylate [cytoplasm] <-> glyoxylate [peroxisome]. glyoxylate transport, no gene assigned.
- H+ [cytoplasm] <-> H+ [peroxisome]. H+ diffusion, no gene assigned.
- erythro-4-hydroxy-L-glutamic acid [cytoplasm] <-> erythro-4-hydroxy-L-glutamic acid [peroxisome]. L-erythro-4-hydroxyglutamate transport, no gene assigned.
- NMN [cytoplasm] <-> NMN [peroxisome]. NMN transport, no gene assigned.
- oxygen [cytoplasm] <-> oxygen [peroxisome]. O2 transport, no gene assigned.
- TRX1 disulphide [cytoplasm] <-> TRX1 disulphide [peroxisome]. oxidized thioredoxin transport, no gene assigned.
- TRX1 [cytoplasm] <-> TRX1 [peroxisome]. reduced thioredoxin transport, no gene assigned.
- L-tyrosine [cytoplasm] <-> L-tyrosine [peroxisome]. tyrosine transport, no gene assigned.
- H2O [cytoplasm] <-> H2O [peroxisome]. water diffusion, no gene assigned.
- butyrate [cytoplasm] <-> butyrate [peroxisome]. butyrate (n-C4:0) transport, cytoplasm-peroxisome, no gene assigned.
- hexanoate [cytoplasm] <-> hexanoate [peroxisome]. hexanoate (n-C6:0) transport, cytoplasm-peroxisome, no gene assigned.
- oleate [cytoplasm] <-> oleate [peroxisome]. octadecenoate (n-C18:1) transport, cytoplasm-peroxisome, encoded by PXA2 [YKL188C] and PXA1 [YPL147W].
- 3-(4-hydroxyphenyl)pyruvate [cytoplasm] + H+ [cytoplasm] <-> 3-(4-hydroxyphenyl)pyruvate [peroxisome] + H+ [peroxisome]. 3-(4-hydroxyphenyl)pyruvate transport, no gene assigned. added after Gapfilling (PR #185); seed:rxn09802; unknown transporter
- propionate [peroxisome] <-> propionate [cytoplasm]. propionate transport, cytosol, no gene assigned. added for FA ester pathways (PR #190)
- citrate [cytoplasm] + isocitrate [peroxisome] <-> citrate [peroxisome] + isocitrate [cytoplasm]. citrate/isocitrate antiport, no gene assigned.
- (S)-malate [cytoplasm] + citrate [peroxisome] <-> (S)-malate [peroxisome] + citrate [cytoplasm]. citrate/malate antiport, no gene assigned.
- (S)-malate [peroxisome] + oxaloacetate [cytoplasm] <-> (S)-malate [cytoplasm] + oxaloacetate [peroxisome]. malate/oxaloacetate shuttle, no gene assigned.